Glycerolipid metabolism in Candidatus Stoquefichus sp. SB1
Subsystem of 1658109.0 (lanl/friendlyNets), a genome-scale metabolic model of Candidatus Stoquefichus sp. SB1. It holds 3 reactions and 6 genes.
The model file names no subsystems; reactions are grouped by the subsystem or pathway that their identifiers have in BiGG, VMH, KEGG or MetaCyc, so a group may be only a fragment of its pathway.

- ATP + Glycerol => ADP + H+ + Glycerol-3-phosphate in the cytosol. ATP:glycerol 3-phosphotransferase (EC 2.7.1.30), encoded by WP_050636034.1.
- NAD + Glycerol <=> NADH + H+ + D-Glyceraldehyde in the cytosol. Glycerol:NAD+ oxidoreductase (EC 1.1.1.-, 1.1.1.1, 1.1.1.21), encoded by WP_050637349.1 or WP_050635300.1 or WP_050636901.1 or WP_050637483.1.
- H2O + NAD + D-Glyceraldehyde => NADH + 2 H+ + Glycerate in the cytosol. D-Glyceraldehyde:NAD+ oxidoreductase (EC 1.2.1.3), encoded by WP_050636902.1.

Genes: WP_050636034.1, WP_050637349.1, WP_050635300.1, WP_050636901.1, WP_050637483.1, WP_050636902.1